Path2Models BMID000000141049: Selenocompound metabolism
Organism: Shewanella pealeana (strain ATCC 700345 / ANG-SQ1)
14 reactions and 19 genes.
The model assigns no subsystems; reactions are grouped by the KEGG pathway of their KEGG reaction, so a group may be only a fragment of its pathway. Arrows are two-way because the pipeline did not curate directions.

1. Hydrogen selenide:NADP+ oxidoreductase, EC 1.8.1.2, 1.8.1.9
   2 H(+) + 3 H2O + 3 NADP(+) + hydrogen selenide ⇌ 5 H(+) + selenous acid + 3 NADPH  (intracellular)
   Genes: Spea_2258
   KEGG R03596

2. R09367
   H(+) + selenous acid + 4 glutathione ⇌ glutathione disulfide(2-) + 3 H2O + selenodiglutathione(2-)  (intracellular)
   KEGG R09367

3. ATP:selenide, water phosphotransferase, EC 2.7.9.3
   H2O + ATP + hydrogen selenide ⇌ H(+) + selenophosphate + AMP + phosphate  (intracellular)
   Genes: Spea_0161 or MetaCyc_GHG5_167_MONOMER
   KEGG R03595

4. selenophosphate:L-seryl-tRNASec selenium transferase, EC 2.9.1.1
   H(+) + phosphate + L-selenocysteinyl-tRNA(Sec) ⇌ selenophosphate + L-seryl-tRNA(Sec)  (intracellular)
   Genes: Spea_0442 or MetaCyc_GHG5_473_MONOMER
   KEGG R08219

5. L-selenocysteine selenide-lyase (L-alanine-forming), EC 4.4.1.16
   H(+) + L-alanine zwitterion + an oxidized electron acceptor + hydrogen selenide ⇌ AH2 + L-selenocysteine zwitterion  (intracellular)
   Genes: Spea_0767 or MetaCyc_GHG5_807_MONOMER
   KEGG R03599

6. O-phosphorylhomoserine:selenocysteine Se-(3-amino-3-carboxypropyl)transferase, EC 2.5.1.-, 2.5.1.48
   H(+) + O-phosphonato-L-homoserine(2-) + L-selenocysteine zwitterion ⇌ H(+) + L-selenocystathionine + phosphate  (intracellular)
   Genes: Spea_0560
   KEGG R04944

7. O4-succinyl-L-homoserine:L-selenocysteine Se-(3-amino-3-carboxypropyl)transferase, EC 2.5.1.48
   H(+) + L-selenocystathionine + succinate(2-) ⇌ L-selenocysteine zwitterion + O-succinyl-L-homoserinate(1-)  (intracellular)
   Genes: Spea_0560
   KEGG R04946

8. Selenocystathionine L-homocysteine-lyase (deaminating), EC 4.4.1.8
   2 H(+) + NH4(+) + pyruvate + selenohomocysteine ⇌ 2 H(+) + L-selenocystathionine + H2O  (intracellular)
   Genes: Spea_2520 or MetaCyc_GHG5_2647_MONOMER
   KEGG R04941

9. ATP:selenate adenylyltransferase, EC 2.7.7.4
   2 H(+) + selenic acid + ATP ⇌ 2 H(+) + diphosphate(3-) + adenosine 5'-phosphoselenate  (intracellular)
   Genes: Spea_0663 or Spea_0664 or MetaCyc_GHG5_703_MONOMER or MetaCyc_GHG5_704_MONOMER
   KEGG R04929

10. Selenomethionine:tRNAMet ligase (AMP-forming), EC 6.1.1.10
   diphosphate(3-) + AMP + Sem-tRNA(Met) ⇌ L-selenomethionine + ATP + tRNA(Met)  (intracellular)
   Genes: Spea_1917
   KEGG R04773

11. Selenomethionine methanethiol-lyase (deaminating), EC 4.4.1.1, 4.4.1.11
   NH4(+) + 2-oxobutanoate + methylselenol ⇌ L-selenomethionine + H2O  (intracellular)
   Genes: Spea_2664
   KEGG R04770

12. 5-methyltetrahydropteroyltri-L-glutamate:L-selenohomocysteine Se-methyltransferase, EC 2.1.1.13, 2.1.1.14
   5 H(+) + L-selenomethionine + tetrahydropteroyltri-L-glutamate(4-) ⇌ 5 H(+) + selenohomocysteine + 5-methyltetrahydropteroyltri-L-glutamate(4-)  (intracellular)
   Genes: Spea_3202 or Spea_3384 or MetaCyc_GHG5_3366_MONOMER
   KEGG R09365

13. Se-methyl-L-selenocysteine methaneselenol-lyase (deaminating; pyruvate-forming), EC 4.4.1.16
   H2O + Se-methyl-L-selenocysteine zwitterion ⇌ NH4(+) + pyruvate + methylselenol  (intracellular)
   Genes: Spea_0767
   KEGG R09366

14. methaneselenol:NADP+ oxidoreductase, EC 1.8.1.9
   2 H2O + 2 NADP(+) + methylselenol ⇌ 2 H(+) + Methylselenic acid + 2 NADPH  (intracellular)
   Genes: Spea_2258
   KEGG R09372